# Cardiolipin Biosynthesis CL(i-16:0/a-17:0/i-20:0/i-21:0) (PW375134)

Organism: Homo sapiens
Category: Metabolic

## Reactions among these elements
1. Dihydroxyacetone phosphate + NADH => Glycerol 3-phosphate + NAD; enzyme: Glycerol-3-phosphate dehydrogenase [NAD(+)], cytoplasmic (GPD1)

## Proteins
Glycerol-3-phosphate dehydrogenase [NAD(+)], cytoplasmic (GPD1, P21695); 1-Acyl-sn-glycerol-3-phosphate acyltransferase epsilon (AGPAT5, Q9NUQ2); Phosphatidate cytidylyltransferase 2 (CDS2, O95674); CDP-diacylglycerol--glycerol-3-phosphate 3-phosphatidyltransferase, mitochondrial (PGS1, Q32NB8); Phosphatidylglycerophosphatase and protein-tyrosine phosphatase 1 (PTPMT1, Q8WUK0); Cardiolipin synthase (CRLS1, Q9UJA2); Glycerol-3-phosphate acyltransferase

## Genes in the diagram
GPAM

## Metabolites
Anteisoheptadecanoyl-CoA; CDP-DG(i-16:0/a-17:0); CDP-DG(i-20:0/i-21:0); Coenzyme A; Cytidine monophosphate; Cytidine triphosphate; Dihydroxyacetone phosphate; Glycerol 3-phosphate; Hydrogen Ion; Isohexadecanoyl-CoA; NAD; NADH; PG(16:0/16:0); Phosphate; Pyrophosphate; Water

## Summary
Cardiolipin (CL) is an important component of the inner mitochondrial membrane where it constitutes about 20% of the total lipid composition. It is essential for the optimal function of numerous enzymes that are involved in mitochondrial energy metabolism (Wikipedia). Cardiolipin biosynthesis occurs mainly in the mitochondria, but there also exists an alternative synthesis route for CDP-diacylglycerol that takes place in the endoplasmic reticulum. This second route may supplement this pathway. All membrane-localized enzymes are coloured dark green in the image. First, dihydroxyacetone phosphate (or glycerone phosphate) from glycolysis is used by the cytosolic enzyme glycerol-3-phosphate dehydrogenase [NAD(+)] to synthesize sn-glycerol 3-phosphate. Second, the mitochondrial outer membrane enzyme glycerol-3-phosphate acyltransferase esterifies an acyl-group to the sn-1 position of sn-glycerol 3-phosphate to form 1-acyl-sn-glycerol 3-phosphate (lysophosphatidic acid or LPA). Third, the enzyme 1-acyl-sn-glycerol-3-phosphate acyltransferase converts LPA into phosphatidic acid (PA or 1,2-diacyl-sn-glycerol 3-phosphate) by esterifying an acyl-group to the sn-2 position of the glycerol backbone. PA is then transferred to the inner mitochondrial membrane to continue cardiolipin synthesis. Fourth, magnesium-dependent phosphatidate cytidylyltransferase catalyzes the conversion of PA into CDP-diacylglycerol. Fifth, CDP-diacylglycerol--glycerol-3-phosphate 3-phosphatidyltransferase synthesizes phosphatidylglycerophosphate (PGP). Sixth, phosphatidylglycerophosphatase and protein-tyrosine phosphatase dephosphorylates PGP to form phosphatidylglycerol (PG). Last, cardiolipin synthase catalyzes the synthesis of cardiolipin by transferring a phosphatidyl group from a second CDP-diacylglycerol to PG. It requires a divalent metal cation cofactor.

## References
PMID 16678169, PMID 21173190, PMID 22409430, PMID 16460752